Brevundimonas-naejangsanensis (paromita98/RECONSTRUCTION-OF-GENOME-SCALE-METABOLIC-MODEL): phosphopantothenate biosynthesis II
Organism: Brevundimonas naejangsanensis
3 reactions and 1 gene.

1. ATP:pantothenate 4'-phosphotransferase (rxn02128_c0), EC 2.7.1.33
   ATP + Pantetheine -> H+ + ADP + Phosphopantetheine  (cytosol)
   Genes: NZ_CP032707_1_2886447_2885677
   KEGG R02971; MetaNetX MNXR95885

2. ATP:pantothenate 4'-phosphotransferase (rxn03047_c0), EC 2.7.1.33
   ATP + N-Pantothenoylcysteine -> H+ + ADP + (R)-4'-Phosphopantothenoyl-L-cysteine  (cytosol)
   Genes: NZ_CP032707_1_2886447_2885677
   KEGG R04391; MetaNetX MNXR95866

3. ATP:pantothenate 4'-phosphotransferase (rxn12510_c0), EC 2.7.1.33
   ATP + PAN -> H+ + ADP + 4-phosphopantothenate  (cytosol)
   Genes: NZ_CP032707_1_2886447_2885677
   KEGG R03018; MetaNetX MNXR103050